Path2Models BMID000000140359: Sphingolipid metabolism
Organism: Clostridium botulinum (strain Hall / ATCC 3502 / NCTC 13319 / Type A)
2 reactions and 1 gene.
The model assigns no subsystems; reactions are grouped by the KEGG pathway of their KEGG reaction, so a group may be only a fragment of its pathway. Arrows are two-way because the pipeline did not curate directions.

1. UDP-glucose:N-acylsphingosine D-glucosyltransferase (MNXR56950_i), EC 2.4.1.80
   H(+) + UDP + beta-D-glucosyl-(1<->1)-ceramide <-> N-acylsphingosine + UDP-D-glucose(2-)  (intracellular)
   Genes: CLC_1242
   KEGG R01497, R06275

2. D-Glucosyl-N-acylsphingosine glucohydrolase (MNXR14480_i), EC 3.2.1.45, 3.2.1.62
   H2O + beta-D-glucosyl-(1<->1)-ceramide <-> N-acylsphingosine + D-glucopyranose  (intracellular)
   Genes: CLC_1242
   KEGG R01498